1120942.4 (emmamglass/ProbioticsAndWomensHealth): Reactions with no subsystem
Organism: Schaalia georgiae DSM 6843
84 reactions and 89 genes.
Identifiers like thef:E1B22_09015 are KEGG genes, often of other species, which seem to stand in for this genome's matching genes.

1. 3'(2'),5'-BISPHOSPHATE-NUCLEOTIDASE-RXN, EC 3.1.3.7
   H2O + Adenosine 3-5-bisphosphate => AMP + Phosphate  (cytosol)
   Genes: thef:E1B22_09015 or dal:Dalk_2742 or kst:KSMBR1_2007 or soo:FBF35_02760

2. Geranylgeranyl Reductase
   Geranylgeranyl diphosphate + NADPH + 5 H+ <=> NADP + Phytyl diphosphate  (cytosol)
   Genes: abaw:D5400_05075

3. Dolichyl-phosphate-D-mannose:protein O-D-mannosyltransferase, EC 2.4.1.109
   Protein serine + Dolichyl phosphate D-mannose <=> Dolichyl phosphate + O-D-Mannosylprotein + H+  (cytosol)
   Genes: soo:FBF35_02315

4. Udp Glucose Nad 6 Oxidoreductase
   UDP-glucose + H2O + NAD => UDPglucuronate + NADH + 4 H+  (cytosol)
   Genes: ane:AN27039_3018 or pacd:EGX94_05655

5. Alpha-D-Glucuronate:N-Acetyl-Beta-D-Galactosaminyl-(1->4)-Beta-D-Glucuronosyl-Proteoglycan 3-Beta-Glucuronosyltransferase, EC 2.4.1.226
   N-Acetyl-beta-D-galactosaminyl-(1->4)-beta-D- glucuronosylproteoglycan + UDPglucuronate <=> beta-D-Glucuronosyl-(1->3)-N-acetyl-beta-D-galactosaminyl-(1->4)- beta-D-glucuronosylproteoglycan + UDP  (cytosol)
   Genes: this:HZT40_01845

6. Cyanoglycoside glucohydrolase, EC 3.2.1.21
   Cyanoglycoside + H2O <=> Cyanohydrin + D-Glucose  (cytosol)
   Genes: soo:FBF35_08775 or salh:HMF8227_00894 or now:GBF35_11770 or lxy:O159_27230 or noa:BKM31_32915 or soo:FBF35_04470

7. B-Galactosidase, EC 3.2.1.108, 3.2.1.23
   Galactose + D-Glucose => LACT + H2O  (cytosol)
   Genes: alus:STSP2_02529 or amy:ADJ76_00520 or ttj:TTHB032 or blj:BLD_0729

8. (FeFe)-hydrogenase, EC 1.12.7.2, 1.12.99.-
   2 Reducedferredoxin + 2 H+ <=> 2 Oxidizedferredoxin + H2  (cytosol)
   Genes: thg:TCELL_1277 or bih:BIP78_0246 or cpo:COPRO5265_0933

9. E 4 Hydroxy 3 Methylbut 2 En 1 Yl Diphosphate Oxidized Ferredoxin Oxidoreductase Hydrating
   10 H+ + 5 2-C-methyl-D-erythritol2-4-cyclodiphosphate + 2 Reducedferredoxin <=> 5 H2O + 5 1-Hydroxy-2-methyl-2-butenyl 4-diphosphate + 2 Oxidizedferredoxin  (cytosol)

10. rxn41598_c, EC 1.18.6.2
   12 Reduced-ferredoxins + 40 H2O + 40 ATP + N2 <=> 12 Oxidized-ferredoxins + 40 ADP + 40 Phosphate + 2 NH3 + 26 H+ + 3 H2  (cytosol)

11. N-Acetylmuramoyl-Ala amidohydrolase, EC 3.5.1.28
   N-Acetylmuramoyl-Ala + H2O <=> N-Acetyl-D-muramoate + L-Alanine  (cytosol)
   Genes: sala:ESZ53_09815 or roc:HF520_02550 or micg:GJV80_20440 or emt:CPZ25_009740 or btf:YBT020_26085

12. Protein biosynthesis
   0.5 L-Alanine + 0.25 L-Arginine + 0.5 L-Asparagine + 0.5 L-Aspartate + 0.05 L-Cysteine + 0.25 L-Glutamine + 0.5 L-Glutamate + 0.5 Glycine + 0.05 L-Histidine + 0.5 L-Isoleucine + 0.5 L-Leucine + 0.5 L-Lysine + 0.25 L-Methionine + 0.5 L-Phenylalanine + 0.25 L-Proline + 0.5 L-Serine + 0.5 L-Threonine + 0.05 L-Tryptophan + 0.25 L-Tyrosine + 0.5 L-Valine + H2O + 20 ATP => Protein biosynthesis + 20 ADP + 20 Phosphate  (cytosol)

13. Biomass Reaction
   0.4 Protein biosynthesis + 0.15 RNA transcription + 0.05 DNA replication + 0.05 Lipid + 0.2 Cofactor Pool + 20 H2O + 20 ATP => Biomass + 20 ADP + 20 Phosphate  (cytosol)

14. ATP:N-acetyl-D-glucosamine 1-phosphotransferase, EC 2.7.1.162
   N-Acetyl-beta-D-glucosamine + ATP <=> 2-acetamido-2-deoxy-1-O-phosphonato-alpha-D-glucopyranose + ADP + H+  (cytosol)
   Genes: mro:MROS_1678

15. CTP:tRNA cytidylyltransferase, EC 2.7.7.72
   tRNA with a 3' cytidine + CTP <=> tRNA with a 3' CC + PPi + H+  (cytosol)
   Genes: chu:CHU_2535

16. ATP:tRNA adenylyltransferase, EC 2.7.7.72
   tRNA with a 3' CC + ATP <=> tRNA with a 3' CCA end + PPi + H+  (cytosol)
   Genes: chu:CHU_2535

17. ATP:adenylylsulfate 3'-phosphotransferase, EC 2.7.1.25
   Adenylylselenate + ATP <=> 3'-Phosphoadenylylselenate + ADP + H+  (cytosol)
   Genes: pcay:FRD00_13355 or nde:NIDE0411 or pmob:HG718_01310 or brc:BCCGELA001_32535 or azz:DEW08_13305

18. [enzyme]-S-sulfanylcysteine:tRNA-uridine sulfurtransferase(ATP-hydrolysing), EC 2.8.1.4
   tRNA uridine + C15812 + ATP <=> tRNA containing s2U + C15811 + PPi + AMP  (cytosol)
   Genes: soo:FBF35_04275

19. GDP-mannose:D-Glc-beta-(1->4)-Glc-alpha-1-diphospho-ditrans,octacis-undecaprenol 3-alpha-mannosyltransferase, EC 2.4.1.252
   D-Glc-beta-(1->4)-Glc-alpha-1-diphospho-ditrans,octacis-undecaprenol + GDP-mannose <=> D-Man-alpha-(1->3)-D-Glc-beta-(1->4)-D-Glc-alpha-1-diphospho-ditrans,octacis-undecaprenol + GDP  (cytosol)
   Genes: sya:A6768_08575

20. Pled, EC 2.7.7.65
   2 GTP <=> cdiGMP + 2 PPi + 2 H+  (cytosol)
   Genes: star:G3545_04235 or cpaf:C6V80_04745 or mbu:Mbur_1899 or ade:Adeh_0429 or pcay:FRD00_28285 or hax:BALOs_2501 or din:Selin_2550 or pcay:FRD00_14370

21. dTDPglucose 4-epimerase, EC 5.1.3.2
   dTDPglucose <=> dTDP-galactose  (cytosol)
   Genes: soo:FBF35_07870

22. Atp:L-Selenomethione S-Adenosyltransferase, EC 2.5.1.6
   H2O + ATP + Selenomethionine <=> Se-Adenosylselenomethionine + Phosphate + PPi + H+  (cytosol)
   Genes: soo:FBF35_05280

23. Purine-Nucleoside:Phosphate Ribosyltransferase, EC 2.4.2.1
   Purine + Ribose 1-phosphate => Nebularine + Phosphate  (cytosol)
   Genes: air:NCTC12972_01242 or soo:FBF35_03755 or ols:Olsu_1422

24. NADH:(quinone-acceptor) oxidoreductase, EC 1.6.5.2
   Vitamin K + NADH + H+ <=> Reduced Vitamin K + NAD  (cytosol)
   Genes: soo:FBF35_03725 or dat:HRM2_16600 or soo:FBF35_10240 or pact:CA264_10595

25. 4-(phosphonooxy)threonine:NAD oxidoreductase, EC 1.1.1.262
   NAD + 4-(Phosphonooxy)-threonine => NADH + CO2 + 3-Amino-2-oxopropyl phosphate  (cytosol)
   Genes: rhj:HZY79_12550

26. Fructokinase, EC 2.7.1.1, 2.7.1.4
   ATP + D-Fructose <=> ADP + H+ + D-fructose-6-phosphate  (cytosol)
   Genes: soo:FBF35_08080 or amy:ADJ76_02475

27. Dihydrolipoamide Dehydrogenase, EC 1.8.1.4
   NAD + Dihydrolipoamide <=> Lipoamide + NADH + H+  (cytosol)
   Genes: mrs:Murru_3269 or soo:FBF35_05065 or amy:ADJ76_05910

28. 3-Methyl-2-Oxobutanoate:Lipoamide Oxidoreductase(Decarboxylating And Acceptor-2-Methylpropanoylating), EC 1.2.4.4
   H+ + 3-Methyl-2-oxobutanoate + Lipoamide => S-(2-Methylpropionyl)-dihydrolipoamide + CO2  (cytosol)
   Genes: amy:ADJ76_05905

29. 2-oxoisovalerate dehydrogenase, putative / 3-methyl-2-oxobutanoate dehydrogenase, putative / branched-chain alpha-keto acid dehydrogenase E1 alpha subunit, putative, EC 1.2.4.4
   2-Oxo-3-methylvalerate + H+ + Lipoamide <=> S-(2-Methylbutanoyl)-dihydrolipoamide + CO2  (cytosol)
   Genes: amy:ADJ76_05905

30. PYRUVATEDECARB-RXN, EC 1.2.4.1
   Pyruvate + H+ + Lipoamide => CO2 + S-Acetyldihydrolipoamide  (cytosol)
   Genes: soo:FBF35_04795

31. 2-Methyl-3-oxopropanoate:NAD+ oxidoreductase (CoA-propanoylating), EC 1.2.1.27
   3-Oxo-2-methylpropanoate + NAD + CoA <=> NADH + CO2 + Propionyl-CoA  (cytosol)
   Genes: soo:FBF35_02920

32. biotin carboxylase, EC 6.3.4.14
   ATP + H2CO3 + Holo-[carboxylase] <=> Carboxybiotin-carboxyl-carrier protein + ADP + Phosphate + H+  (cytosol)
   Genes: soo:FBF35_04425

33. 6-Phospho-Beta-D-Glucosyl-(1->4)-D-Glucose 6-Phosphoglucohydrolase, EC 3.2.1.86
   cellobiose 6-phoshate + H2O <=> beta-D-Glucose + beta-D-Glucose 6-phosphate  (cytosol)
   Genes: soo:FBF35_09000

34. R05617_c
   14 Farnesylfarnesylgeraniol + 37 1-4-Dihydroxy-2-naphthoate <=> 27 CO2 + 14 PPi + 135 H+ + 47 2dmmq7  (cytosol)
   Genes: amy:ADJ76_06285

35. Alpha-Amylase, Amy3, Putative / 1,4-Alpha-D-Glucan Glucanohydrolase, Putative, EC 3.2.1.1
   Starch <=> Dextrin  (cytosol)
   Genes: aos:AXE84_01530

36. R05659
   2-Inosose => D-2,3-Diketo 4-deoxy-epi-inositol + H2O  (cytosol)
   Genes: soo:FBF35_02870

37. tRNA-guanine:queuine tRNA-ribosyltransferase, EC 2.4.2.29
   Base Q + tRNA guanine <=> tRNA queuine + Guanine  (cytosol)
   Genes: soo:FBF35_05015

38. Glucose 6-Phosphate Dehydrogenase (G6P-A), EC 1.1.1.49
   NADP + 6-O-phosphonato-alpha-D-glucopyranose <=> NADPH + H+ + 6-phospho-D-glucono-1-5-lactone  (cytosol)
   Genes: soo:FBF35_05470

39. deoxycholoyl-CoA hydrolase, EC 3.1.2.26
   Deoxycholoyl-CoA + H2O => Deoxycholate + CoA + H+  (cytosol)
   Genes: ag:AAC45415

40. (S)-2-Acetolactate pyruvate-lyase (carboxylating), EC 2.2.1.6
   2-Hydroxyethyl-ThPP + Pyruvate <=> TPP + (2S)-2-hydroxy-2-methyl-3-oxobutanoate  (cytosol)
   Genes: soo:FBF35_06850 or soo:FBF35_06855

41. (S)-2-Aceto-2-hydroxybutanoate pyruvate-lyase (carboxylating), EC 2.2.1.6
   2-Oxobutyrate + 2-Hydroxyethyl-ThPP <=> TPP + 2-Aceto-2-hydroxybutanoate  (cytosol)
   Genes: soo:FBF35_06850 or soo:FBF35_06855

42. 2-Acetolactate pyruvate-lyase (carboxylating), EC 2.2.1.6
   Pyruvate + 2-Hydroxyethyl-ThPP <=> TPP + ALCTT  (cytosol)
   Genes: soo:FBF35_06850 or soo:FBF35_06855

43. Os03g0599800 protein, EC 5.4.99.30
   UDP-L-arabinofuranose <=> UDP-L-arabinose  (cytosol)
   Genes: amy:ADJ76_03910

44. 2-dehydro-L-idonate:NADP+ 5-oxidoreductase, EC 1.1.1.274
   2-Dehydro-D-galactonate + NADP <=> 2,5-diketo-D-gluconate + NADPH + H+  (cytosol)
   Genes: acto:C3V41_00265 or amy:ADJ76_08755 or nca:Noca_2688

45. UDP-glucose:ditrans,octacis-undecaprenyl-phosphate glucose phosphotransferase, EC 2.7.8.31
   (2Z,6Z,10Z,14Z,18Z,22Z,26Z,30Z,34E,38E)-3,7,11,15,19,23,27,31,35,39,43-undecamethyltetratetraconta-2,6,10,14,18,22,26,30,34,38,42-undecaen-1-yl phosphate + UDP-glucose <=> alpha-D-Glucopyranosyl-diphospho-ditrans,octacis-undecaprenol + UMP  (cytosol)
   Genes: bbet:F8237_29140

46. O3-Acetyl-L-serine acetate-lyase (adding hydrogen sulfide), EC 2.5.1.47, 2.5.1.49
   H2S2O3 + O-Acetyl-L-serine + trdrd <=> Acetate + H+ + Sulfite + L-Cysteine + trdox  (cytosol)
   Genes: soo:FBF35_04350

47. Hydrogen Sulfide Nadp Oxidoreductase
   3 H2O + NADP + H2S <=> NADPH + 5 H+ + Sulfite  (cytosol)

48. O-Succinylhomoserine (Thiol)-Lyase, EC 2.5.1.48
   L-Cysteine + O-Succinyl-L-homoserine => Cystathionine + Succinate + H+  (cytosol)
   Genes: soo:FBF35_01245

49. Protein N6 Octanoyl Lysine Sulfur Sulfurtransferase
   2 S + S-Adenosyl-L-methionine + Protein N6-(octanoyl)lysine <=> L-Methionine + H+ + 5'-Deoxyadenosine + Protein N6-(lipoyl)lysine  (cytosol)
   Genes: soo:FBF35_04820

50. Udp-N-Acetyl-D-Galactosamine:D-Glucuronyl-N-Acetyl-1,3-Beta-D-Galactosaminylproteoglycan Beta-1,4-N-Acetylgalactosaminyltransferase, EC 2.4.1.175
   D-Glucuronyl-N-acetyl-1,3-beta-D-galactosaminylproteoglycan + UDP-N-acetyl-D-galactosamine <=> N-Acetyl-beta-D-galactosaminyl-1,4-beta-D-glucuronyl-N-acetyl-1,3- beta-D-galactosaminylproteoglycan + UDP  (cytosol)
   Genes: this:HZT40_01845

51. Melibiose Galactohydrolase (Glc-A)
   H2O + Melibiose <=> Galactose + ALPHA-D-GLUCOSE  (cytosol)
   Genes: soo:FBF35_01965

52. (3R)-3-hydroxyacyl-CoA hydro-lyase, EC 4.2.1.119
   (R)-3-Hydroxyacyl-CoA <=> H2O + trans-2-Enoyl-CoA  (cytosol)
   Genes: pcay:FRD00_09620

53. glutathione-disulfide reductase, EC 1.8.1.7
   NADH + H+ + Oxidized glutathione <=> NAD + 2 GSH  (cytosol)
   Genes: llm:llmg_2331

54. Monocarboxylic acid amide amidohydrolase, EC 3.5.1.4
   Monocarboxylic acid amide + H2O <=> NH3 + Carboxylic acid  (cytosol)
   Genes: lagg:B0E33_10030

55. palmitoyl-UDP-glucosyltransferase (monoglucosyl)
   1,2-Diacyl-sn-glycerol dihexadecanoyl + UDP-glucose <=> UDP + Monoglucosyl-1,2 dipalmitoylglycerol  (cytosol)

56. palmitoyl-UDP-glucosyltransferase (diglucosyl)
   Monoglucosyl-1,2 dipalmitoylglycerol + UDP-glucose <=> Diglucosyl-1,2 dipalmitoylglycerol + UDP  (cytosol)

57. Lipid composition
   0.005 Phosphatidylglycerophosphate ditetradecanoyl + 0.005 Phosphatidylglycerol dioctadecanoyl + 0.005 Phosphatidylglycerophosphate dihexadecanoyl + 0.005 Diglucosyl-1,2 dipalmitoylglycerol + 0.005 Diglucosyl-1,2 dimyristoylglycerol + 0.005 Monoglucosyl-1,2 dipalmitoylglycerol + 0.005 Monoglucosyl-1,2 dimyristoylglycerol => Lipid  (cytosol)

58. DNA replication
   dATP + 0.5 dCTP + TTP + 0.5 dGTP + 4 ATP + H2O => DNA replication + 4 ADP + 4 Phosphate + PPi  (cytosol)

59. RXN-10033
   NH3 + H+ + 5-Dehydroquinate => 4 H2O + ABEE  (cytosol)

60. Cofactor Pool
   0.005 Ca2+ + 0.005 BIOT + 0.005 PAN + 0.005 Pyridoxol + 0.005 Folate + 0.005 Nicotinamide + 0.005 ABEE + 0.005 Riboflavin + 0.005 Thiamin + 0.005 Co2+ + 0.005 Mn2+ + 0.005 Mg + 0.005 Na+ + 0.005 Fe2+ + 0.005 K+ + 0.005 Cl- + 0.005 Acetyl-CoA + 0.0005 CoA + 0.0005 FAD + 0.005 NAD + 0.005 NADH + 0.005 NADP + 0.005 NADPH + 0.005 ATP + 0.005 ADP + 0.5 Phosphate + 0.005 PPi + 0.005 GTP + 0.005 GDP => Cofactor Pool  (cytosol)

61. diacylglycerol kinase (n-C16:0), EC 2.7.1.107
   ATP + 1,2-Diacyl-sn-glycerol dihexadecanoyl <=> 1,2-dihexadecanoyl-sn-glycerol 3-phosphate + ADP  (cytosol)

62. CDP-Diacylglycerol pyrophostatase (n-C16:0), EC 3.6.1.26
   CDP-1,2-dihexadecanoylglycerol + H2O <=> CMP + H+ + 1,2-dihexadecanoyl-sn-glycerol 3-phosphate  (cytosol)

63. Phospholipase A1 (phosphatidate, n-C16:0) (periplasm), EC 3.1.1.32
   H2O + 1,2-dihexadecanoyl-sn-glycerol 3-phosphate <=> H+ + Palmitate + 2-hexadecanoyl-sn-glycerol 3-phosphate  (cytosol)

64. Lysophospholipase L2 (2-acylglycerophosphotidate, n-C16:0), EC 3.1.1.5
   2-hexadecanoyl-sn-glycerol 3-phosphate + H2O <=> 2 H+ + Glycerol-3-phosphate + Palmitate  (cytosol)

65. Phosphatidylglycerol synthase (n-C16:0), EC 2.7.8.5
   CDP-1,2-dihexadecanoylglycerol + Glycerol-3-phosphate <=> Phosphatidylglycerophosphate dihexadecanoyl + CMP  (cytosol)

66. glycerol-3-phosphate acyltransferase (C14:0), EC 2.3.1.15
   Glycerol-3-phosphate + Myristoyl-ACP <=> 1-tetradecanoyl-sn-glycerol 3-phosphate + ACP  (cytosol)

67. 1-tetradecanoyl-sn-glycerol 3-phosphate O-acyltransferase (n-C14:0), EC 2.3.1.51
   1-tetradecanoyl-sn-glycerol 3-phosphate + H+ + Myristoyl-ACP <=> 1,2-ditetradecanoyl-sn-glycerol 3-phosphate + ACP  (cytosol)

68. CDP-diacylglycerol synthetase (n-C14:0), EC 2.7.7.41
   1,2-ditetradecanoyl-sn-glycerol 3-phosphate + CTP <=> CDP-1,2-ditetradecanoylglycerol + PPi + H+  (cytosol)

69. Phosphatidylglycerol synthase (n-C14:0), EC 2.7.8.5
   Glycerol-3-phosphate + CDP-1,2-ditetradecanoylglycerol <=> CMP + Phosphatidylglycerophosphate ditetradecanoyl  (cytosol)

70. diacylglycerol kinase (n-C14:0), EC 2.7.1.107
   1,2-Diacyl-sn-glycerol ditetradecanoyl + ATP <=> ADP + 1,2-ditetradecanoyl-sn-glycerol 3-phosphate  (cytosol)

71. Lysophospholipase L2 (2-acylglycerophosphotidate, n-C18:0), EC 3.1.1.5
   H2O + 2-octadecanoyl-sn-glycerol 3-phosphate <=> 2 H+ + Glycerol-3-phosphate + ocdca  (cytosol)

72. Phospholipase A1 (phosphatidate, n-C18:0) (periplasm), EC 3.1.1.32
   1,2-dioctadecanoyl-sn-glycerol 3-phosphate + H2O <=> ocdca + 2-octadecanoyl-sn-glycerol 3-phosphate + H+  (cytosol)

73. Fatty acid oxidation (n-C16:0)
   7 NADH + PPi + AMP + 8 Acetyl-CoA + 8 H+ + 7 FADH2 => 7 H2O + ATP + 7 NAD + 8 CoA + 7 FAD + Palmitate  (cytosol)

74. Fatty acid oxidation (octadecanoate)
   8 NADH + PPi + AMP + 9 Acetyl-CoA + 9 H+ + 8 FADH2 => 8 H2O + ATP + 8 NAD + 9 CoA + 8 FAD + ocdca  (cytosol)

75. Triphosphate phosphohydrolase, EC 3.6.1.1, 3.6.1.25
   H2O + Triphosphate <=> Phosphate + PPi + H+  (cytosol)

76. L-Arginine,NADPH:oxygen oxidoreductase (nitric-oxide-forming), EC 1.14.13.39
   NADPH + 3 O2 + 2 L-Arginine => 2 H2O + NADP + H+ + 2 Citrulline + 2 NO  (cytosol)

77. Sodium Pump, EC 3.6.3.9, 7.2.2.l
   2 K+ [extracellular] + 3 Na+ [extracellular] + H2O [extracellular] + ATP [cytosol] <=> 2 K+ [cytosol] + 3 Na+ [cytosol] + ADP [cytosol] + Phosphate [cytosol] + H+ [cytosol]

78. RNA transcription
   0.5 CTP + 0.5 UTP + 2 ATP + 0.5 GTP + H2O => RNA transcription + 2 ADP + 2 Phosphate + PPi  (cytosol)

79. myristoyl-UDP-glucosyltransferase (monoglucosyl)
   UDP-glucose + 1,2-Diacyl-sn-glycerol ditetradecanoyl <=> UDP + Monoglucosyl-1,2 dimyristoylglycerol  (cytosol)

80. myristoyl-UDP-glucosyltransferase (diglucosyl)
   Monoglucosyl-1,2 dimyristoylglycerol + UDP-glucose <=> Diglucosyl-1,2 dimyristoylglycerol + UDP  (cytosol)

81. Cytochrome C Oxidase, EC 1.7.2.1, 1.9.3.1
   O2 + 4 H+ + 4 Cytochrome c2+ <=> 2 H2O + 4 Cytochrome c3+  (cytosol)
   Genes: hhy:Halhy_4875

82. Nitrite:(acceptor) oxidoreductase, EC 1.7.99.4
   H2O + Nitrite + 2 Cytochrome c3+ <=> Nitrate + 3 H+ + 2 Cytochrome c2+  (cytosol)
   Genes: soo:FBF35_01050 or mtu:Rv1736c or soo:FBF35_01055 or soo:FBF35_01065

83. cardiolipin hydrolase (periplasm, n-C18:0)
   cardiolipin tetraoctadecanoyl + H2O <=> 1,2-dioctadecanoyl-sn-glycerol 3-phosphate + Phosphatidylglycerol dioctadecanoyl  (cytosol)

84. cardiolipin synthase (periplasmic, n-C18:0)
   2 Phosphatidylglycerol dioctadecanoyl <=> Glycerol + cardiolipin tetraoctadecanoyl  (cytosol)